A KEGG organism pathway
Organism: Xanthomonas oryzae pv. oryzicola CFBP7342 (Prokaryotes > Bacteria > other Gammaproteobacteria > Xanthomonas)
Derived from the reference map by orthology, which does not show that the pathway is active here.
Only part of this genome's gene assignments is listed here.

Reaction sequence 1
Step 1: Oxaloacetate + Propanoyl-CoA <=> 2-Methylcitrate. 2-Methylcitrate + CoA <=> Propanoyl-CoA + Oxaloacetate + H2O (R00931, EC 2.3.3.5). Catalysed by 2-methylcitrate synthase: BE73_18495.
Step 2: 2-Methylcitrate => 2-Methyl-trans-aconitate. 2-Methylcitrate <=> 2-Methyl-trans-aconitate + H2O (R11263, EC 4.2.1.117). Catalysed by 2-methylcitrate dehydratase (2-methyl-trans-aconitate forming): BE73_18490.
Step 3: 2-Methyl-trans-aconitate <=> (Z)-But-2-ene-1,2,3-tricarboxylate (R11264, EC 5.3.3.-). Catalysed by 2-methylaconitate isomerase: BE73_17425.
Step 4: (Z)-But-2-ene-1,2,3-tricarboxylate <=> (2S,3R)-3-Hydroxybutane-1,2,3-tricarboxylate. (2S,3R)-3-Hydroxybutane-1,2,3-tricarboxylate <=> (Z)-But-2-ene-1,2,3-tricarboxylate + H2O (R04425, EC 4.2.1.99). Catalysed by aconitate hydratase 2 / 2-methylisocitrate dehydratase: BE73_10810; aconitate hydratase A / 2-methylisocitrate dehydratase: acnA (BE73_10795).
Step 5: (2S,3R)-3-Hydroxybutane-1,2,3-tricarboxylate <=> Succinate. (2S,3R)-3-Hydroxybutane-1,2,3-tricarboxylate <=> Pyruvate + Succinate (R00409, EC 4.1.3.30). Catalysed by methylisocitrate lyase: prpB (BE73_18500).
Step 6: Succinate => Fumarate. Quinone + Succinate <=> Hydroquinone + Fumarate (R02164, EC 1.3.5.1). Catalysed by succinate dehydrogenase flavoprotein subunit: BE73_12620; succinate dehydrogenase iron-sulfur subunit: BE73_12610.
Step 7: Fumarate => (S)-Malate. (S)-Malate <=> Fumarate + H2O (R01082, EC 4.2.1.2). Catalysed by fumarate hydratase, class I: BE73_07665; fumarate hydratase, class II: aspA (BE73_08260).
Step 8: (S)-Malate => Oxaloacetate. (S)-Malate + NAD+ <=> Oxaloacetate + NADH + H+ (R00342, EC 1.1.1.37). Catalysed by malate dehydrogenase: BE73_19095.

Further reactions
- Propenoyl-CoA <=> 3-Hydroxypropionyl-CoA. 3-Hydroxypropionyl-CoA <=> Propenoyl-CoA + H2O (R03045, EC 4.2.1.17). Catalysed by 3-hydroxyacyl-CoA dehydrogenase / enoyl-CoA hydratase / 3-hydroxybutyryl-CoA epimerase: BE73_06850.
- 3-Oxopropanoate => Acetyl-CoA. 3-Oxopropanoate + CoA + NAD+ <=> Acetyl-CoA + CO2 + NADH + H+ (R00705, EC 1.2.1.18, 1.2.1.27). Catalysed by malonate-semialdehyde dehydrogenase (acetylating) / methylmalonate-semialdehyde dehydrogenase: BE73_06820.
- 3-Oxopropanoate => Acetyl-CoA. 3-Oxopropanoate + CoA + NADP+ <=> Acetyl-CoA + CO2 + NADPH + H+ (R00706, EC 1.2.1.18). Catalysed by malonate-semialdehyde dehydrogenase (acetylating) / methylmalonate-semialdehyde dehydrogenase: BE73_06820.
- Propanoyl-CoA <=> Propionyladenylate. Propionyladenylate + CoA <=> AMP + Propanoyl-CoA (R00926, EC 6.2.1.1). Catalysed by acetyl-CoA synthetase: BE73_22570.
- Propionyladenylate <=> Propanoate. ATP + Propanoate <=> Diphosphate + Propionyladenylate (R01354, EC 6.2.1.1). Catalysed by acetyl-CoA synthetase: BE73_22570.
- Thiamin diphosphate + 2-Oxobutanoate => 2-(alpha-Hydroxypropyl)thiamine diphosphate. 2-Oxobutanoate + Thiamin diphosphate <=> 2-(alpha-Hydroxypropyl)thiamine diphosphate + CO2 (R10996, EC 1.2.4.4). Catalysed by 2-oxoisovalerate dehydrogenase E1 component subunit beta: BE73_21995.
- 2-(alpha-Hydroxypropyl)thiamine diphosphate + Enzyme N6-(lipoyl)lysine <=> Enzyme N6-(S-propyldihydrolipoyl)lysine + Thiamin diphosphate (R10997, EC 1.2.4.4). Catalysed by 2-oxoisovalerate dehydrogenase E1 component subunit beta: BE73_21995.
- Enzyme N6-(S-propyldihydrolipoyl)lysine => Enzyme N6-(dihydrolipoyl)lysine + Propanoyl-CoA. Propanoyl-CoA + Enzyme N6-(dihydrolipoyl)lysine <=> CoA + Enzyme N6-(S-propyldihydrolipoyl)lysine (R10998, EC 2.3.1.168). Catalysed by 2-oxoisovalerate dehydrogenase E2 component (dihydrolipoyl transacylase): BE73_22005.
- Enzyme N6-(dihydrolipoyl)lysine => Enzyme N6-(lipoyl)lysine. Enzyme N6-(dihydrolipoyl)lysine + NAD+ <=> Enzyme N6-(lipoyl)lysine + NADH + H+ (R07618, EC 1.8.1.4). Catalysed by dihydrolipoyl dehydrogenase: BE73_04120, BE73_08210.
- 3-Oxopropanoate <=> beta-Alanine. L-Alanine + 3-Oxopropanoate <=> Pyruvate + beta-Alanine (R00907, EC 2.6.1.18). Catalysed by beta-alanine--pyruvate transaminase: BE73_09375.
- Acetyl-CoA => Malonyl-CoA. ATP + Acetyl-CoA + HCO3- <=> ADP + Orthophosphate + Malonyl-CoA (R00742, EC 6.4.1.2). Catalysed by acetyl-CoA carboxylase, biotin carboxylase subunit: BE73_02655; acetyl-CoA carboxylase carboxyl transferase subunit alpha: BE73_07320; acetyl-CoA carboxylase carboxyl transferase subunit beta: BE73_14610.
- (S)-Methylmalonate semialdehyde => Propanoyl-CoA. (S)-Methylmalonate semialdehyde + CoA + NAD+ <=> Propanoyl-CoA + CO2 + NADH + H+ (R00935, EC 1.2.1.27). Catalysed by malonate-semialdehyde dehydrogenase (acetylating) / methylmalonate-semialdehyde dehydrogenase: BE73_06820.
- Succinate <=> Succinyl-CoA. ATP + Succinate + CoA <=> ADP + Orthophosphate + Succinyl-CoA (R00405, EC 6.2.1.5). Catalysed by succinyl-CoA synthetase alpha subunit: BE73_05040; succinyl-CoA synthetase beta subunit: sucC (BE73_05035).

The pathway described above: Propanoate metabolism - Xanthomonas oryzae pv. oryzicola CFBP7342
KEGG pathway xoz00640
Class: Metabolism > Carbohydrate metabolism

Modules complete in this genome
- Methylcitrate cycle (M00982)
